Cardiolipin Biosynthesis CL(13:0/13:0/i-16:0/20:0) (SMP0665903)

Organism: Rattus norvegicus
Category: Metabolite Pathway / Metabolic
Propagated by homology from SMP0225402

Description:
Cardiolipin (CL) is an important component of the inner mitochondrial membrane where it constitutes about 20% of the total lipid composition. It is essential for the optimal function of numerous enzymes that are involved in mitochondrial energy metabolism (Wikipedia). Cardiolipin biosynthesis occurs mainly in the mitochondria, but there also exists an alternative synthesis route for CDP-diacylglycerol that takes place in the endoplasmic reticulum. This second route may supplement this pathway. All membrane-localized enzymes are coloured dark green in the image. First, dihydroxyacetone phosphate (or glycerone phosphate) from glycolysis is used by the cytosolic enzyme glycerol-3-phosphate dehydrogenase [NAD(+)] to synthesize sn-glycerol 3-phosphate. Second, the mitochondrial outer membrane enzyme glycerol-3-phosphate acyltransferase esterifies an acyl-group to the sn-1 position of sn-glycerol 3-phosphate to form 1-acyl-sn-glycerol 3-phosphate (lysophosphatidic acid or LPA). Third, the enzyme 1-acyl-sn-glycerol-3-phosphate acyltransferase converts LPA into phosphatidic acid (PA or 1,2-diacyl-sn-glycerol 3-phosphate) by esterifying an acyl-group to the sn-2 position of the glycerol backbone. PA is then transferred to the inner mitochondrial membrane to continue cardiolipin synthesis. Fourth, magnesium-dependent phosphatidate cytidylyltransferase catalyzes the conversion of PA into CDP-diacylglycerol. Fifth, CDP-diacylglycerol--glycerol-3-phosphate 3-phosphatidyltransferase synthesizes phosphatidylglycerophosphate (PGP). Sixth, phosphatidylglycerophosphatase and protein-tyrosine phosphatase dephosphorylates PGP to form phosphatidylglycerol (PG). Last, cardiolipin synthase catalyzes the synthesis of cardiolipin by transferring a phosphatidyl group from a second CDP-diacylglycerol to PG. It requires a divalent metal cation cofactor.

References:
PMID 15057822, PMID 22673903, PMID 15489334, PMID 15632090